Arnold2014_WT_cold_Loopless_100220 (HAHerrmann/FluxSamplingCol0Fum2): glutamine synthesis
Organism: Arabidopsis thaliana
3 reactions and 7 genes.

- Glutamate + ATP + Ammonia -> ADP + Orthophosphate + H+, proton + Glutamine in the cytosol. Gln synthetase (EC 6.3.1.2), encoded by 8*(GSR 1 or GLN1.3 or GLN1;4 or GSR2). Closed in the default model.
- ATP + Ammonia + Glutamate -> Glutamine + Orthophosphate + ADP + H+, proton in the chloroplast. Gln synthetase (EC 6.3.1.2), encoded by 8*(GLN1.3 or GLN1;5 or GS2).
- ATP + Ammonia + Glutamate -> H+, proton + Glutamine + ADP + Orthophosphate in the mitochondrion. Gln synthetase (EC 6.3.1.2), encoded by 8*(GS2). Closed in the default model.

Genes: 8*, GSR 1, GLN1.3, GLN1;4, GSR2, GLN1;5, GS2